One subsystem of AGORA2 Bacillus amyloliquefaciens LL3, a genome-scale metabolic model of Bacillus amyloliquefaciens LL3, version 2.01: 25 reactions and 20 genes.

1. Deoxyribokinase, EC 2.7.1.15
   ATP + 2-deoxy-D-ribose → 2-deoxy-D-ribose 5-phosphate(2-) + ADP + H+  (cytosol)
   Genes: LL3_RS17830

2. 2-Deoxy-D-ribose-5-phosphate acetaldehyde-lyase, EC 4.1.2.4
   2-deoxy-D-ribose 5-phosphate(2-) ⇌ Acetaldehyde + Glyceraldehyde 3-phosphate  (cytosol)
   Genes: LL3_RS19455

3. Transaldolase, EC 2.2.1.2
   Glyceraldehyde 3-phosphate + Sedoheptulose 7-phosphate ⇌ D-Erythrose 4-phosphate + D-Fructose 6-phosphate  (cytosol)
   Genes: LL3_RS18400

4. Sedoheptulose 1,7-bisphosphate D-glyceraldehyde-3-phosphate-lyase, EC 4.1.2.13
   Sedoheptulose 1,7-bisphosphate ⇌ Dihydroxyacetone phosphate + D-Erythrose 4-phosphate  (cytosol)
   Genes: LL3_RS18405

5. Transketolase, EC 2.2.1.1
   D-Erythrose 4-phosphate + D-xylulose 5-phosphate(2-) ⇌ D-Fructose 6-phosphate + Glyceraldehyde 3-phosphate  (cytosol)
   Genes: LL3_RS09325

6. Transketolase, EC 2.2.1.1
   alpha-D-Ribose 5-phosphate + D-xylulose 5-phosphate(2-) ⇌ Glyceraldehyde 3-phosphate + Sedoheptulose 7-phosphate  (cytosol)
   Genes: LL3_RS09325

7. ATPSedoheptulose 7-phosphate 1-phosphotransferase, EC 2.7.1.11
   ATP + Sedoheptulose 7-phosphate → ADP + H+ + Sedoheptulose 1,7-bisphosphate  (cytosol)
   Genes: LL3_RS14275

8. 2-Deoxy-D-Ribose 1-Phosphate 1, 5-Phosphomutase Ec:5.4.2.7
   2-Deoxy-D-ribose 1-phosphate ⇌ 2-deoxy-D-ribose 5-phosphate(2-)  (cytosol)
   Genes: LL3_RS12080

9. beta-D-Glucose-6-phosphateNADP+ 1-oxoreductase, EC 1.1.1.49
   beta-D-glucose 6-phosphate + NADP+ ⇌ 6-phospho-D-glucono-1,5-lactone + H+ + NADPH  (cytosol)
   Genes: LL3_RS12270

10. 6-Phosphogluconolactonase, EC 3.1.1.31
   6-phospho-D-glucono-1,5-lactone + H2O → 6-Phospho-D-gluconate + H+  (cytosol)
   Genes: LL3_RS06740

11. Phosphogluconate Dehydrogenase, EC 1.1.1.351, 1.1.1.44
   6-Phospho-D-gluconate + NADP+ → CO2 + NADPH + D-ribulose 5-phosphate(2-)  (cytosol)
   Genes: LL3_RS12275

12. Ribulose 5-Phosphate 3-Epimerase, EC 5.1.3.1
   D-ribulose 5-phosphate(2-) ⇌ D-xylulose 5-phosphate(2-)  (cytosol)
   Genes: LL3_RS08260

13. Ribose-5-Phosphate Isomerase, EC 5.3.1.6
   alpha-D-Ribose 5-phosphate ⇌ D-ribulose 5-phosphate(2-)  (cytosol)
   Genes: LL3_RS18305

14. phosphogluconate dehydrogenase, NAD-dependent
   6-Phospho-D-gluconate + NAD+ → CO2 + NADH + D-ribulose 5-phosphate(2-)  (cytosol)
   Genes: LL3_RS12275

15. glucose 6-phosphate dehydrogenase
   D-Glucose 6-phosphate + NADP+ → 6-phospho-D-glucono-1,5-lactone + H+ + NADPH  (cytosol)
   Genes: LL3_RS12270

16. beta-D-Glucose:NAD+ 1-oxoreductase, EC 1.1.1.47
   beta D-glucose + NAD+ ⇌ Gluconolactone + H+ + NADH  (cytosol)
   Genes: LL3_RS01380 or LL3_RS01900

17. D-Glucono-1,5-lactone lactonohydrolase, EC 3.1.1.17
   Gluconolactone + H2O ⇌ D-gluconate + H+  (cytosol)
   Genes: LL3_RS16450 or LL3_RS19665

18. gluconokinase, EC 2.7.1.12
   ATP + D-gluconate → 6-Phospho-D-gluconate + ADP + H+  (cytosol)
   Genes: LL3_RS16970

19. beta-D-Glucose:NADP+ 1-oxoreductase, EC 1.1.1.47
   beta D-glucose + NADP+ ⇌ Gluconolactone + H+ + NADPH  (cytosol)
   Genes: LL3_RS01380 or LL3_RS01900

20. Phosphopentomutase, EC 5.4.2.-, 5.4.2.2, 5.4.2.7
   alpha-D-Ribose 1-phosphate ⇌ alpha-D-Ribose 5-phosphate  (cytosol)
   Genes: LL3_RS12080

21. Phosphoribosylpyrophosphate Synthetase, EC 2.7.6.1
   ATP + alpha-D-Ribose 5-phosphate ⇌ AMP + H+ + 5-Phospho-alpha-D-ribose 1-diphosphate  (cytosol)
   Genes: LL3_RS00315

22. Ribokinase, EC 2.7.1.15
   ATP + D-ribose → ADP + H+ + alpha-D-Ribose 5-phosphate  (cytosol)
   Genes: LL3_RS17830

23. D-Ribulokinase, EC 2.7.1.47
   ATP + D-ribulose → ADP + H+ + D-ribulose 5-phosphate(2-)  (cytosol)
   Genes: LL3_RS14085

24. L-ribulokinase (L-ribulose), EC 2.7.1.16
   ATP + L-Ribulose → ADP + H+ + L-Ribulose 5-phosphate  (cytosol)
   Genes: LL3_RS14085

25. Xylulokinase, EC 2.7.1.17
   ATP + D-xylulose → ADP + H+ + D-xylulose 5-phosphate(2-)  (cytosol)
   Genes: LL3_RS09145

Subsystem: Pentose phosphate pathway